Pyruvate metabolism in Pseudomonas putida KT2440
Subsystem of m9-EX_glc_e7.44-imipenem_7minContext_Model (extrevaro/e-merlin), a genome-scale metabolic model of Pseudomonas putida KT2440. It holds 6 reactions and 11 genes.
The model file names no subsystems; reactions are grouped by the subsystem or pathway that their identifiers have in BiGG, VMH, KEGG or MetaCyc, so a group may be only a fragment of its pathway.

1. Acetyl-CoA synthetase (ACS), EC 6.2.1.1
   Acetate + ATP C10H12N5O13P3 + CoA -> Acetyl-CoA + AMP C10H12N5O7P + Diphosphate  (cytosol)
   Genes: PP_3071 or PP_4487 or PP_4702

2. Phosphotransacetylase (PTAr), EC 2.3.1.8
   Acetyl-CoA + Phosphate <-> Acetyl phosphate + CoA  (cytosol)
   Genes: PP_0774

3. Acetaldehyde dehydrogenase (acetylating) (ACALD), EC 1.2.1.10
   Acetaldehyde + CoA + NAD+ <-> Acetyl-CoA + H+ + NADH  (cytosol)
   Genes: pWW0_093

4. (S)-Malate:(acceptor) oxidoreductase (DMALRED), EC 1.1.5.4
   FAD + L-Malate -> FADH2 + Oxaloacetate  (cytosol)
   Genes: PP_0751 or PP_1251 or PP_2925

5. Oxaloacetate decarboxylase (OAADC), EC 1.1.1.38, 1.1.1.40, 4.1.1.3
   H+ + Oxaloacetate -> CO2 + Pyruvate  (cytosol)
   Genes: PP_1024

6. Alcohol dehydrogenase (ethanol) (ALCD2x), EC 1.1.1.1, 1.1.1.71
   Ethanol + NAD+ <-> Acetaldehyde + H+ + NADH  (cytosol)
   Genes: PP_1616 or PP_3839